Pentose and glucuronate interconversions in Enterococcus pallens DSM 15690
Subsystem of AGORA2 Enterococcus pallens DSM 15690, a genome-scale metabolic model of Enterococcus pallens DSM 15690, version 2.01. It holds 6 reactions and 12 genes.

reaction | equation | compartment | EC | gene rule | PMID
arabinose-5-phosphate isomerase | D-ribulose 5-phosphate(2-) ⇌ D-Arabinose 5-phosphate | cytosol | 5.3.1.13 | RV10_RS13175 | -
L-arabinitol:NADP oxidoreductase | L-arabinitol + NADP+ ⇌ L-arabinose + H+ + NADPH | cytosol | 1.1.1.21 | RV10_RS05850 or RV10_RS19750 or RV10_RS17550 or RV10_RS10995 | -
L-arabinose isomerase | L-arabinose ⇌ L-Ribulose | cytosol | 5.3.1.4 | RV10_RS08505 | -
D-mannonate hydrolyase | D-Mannonate → 2-Dehydro-3-deoxy-D-gluconate + H2O | cytosol | 4.2.1.8 | RV10_RS23275 | -
2-dehydro-3-deoxygluconokinase | 2-Dehydro-3-deoxy-D-gluconate + ATP → 2-Dehydro-3-deoxy-D-gluconate 6-phosphate + ADP + H+ | cytosol | 2.7.1.178, 2.7.1.45 | RV10_RS20715 or RV10_RS17705 | -
L-ribulose-phosphate 4-epimerase | L-Ribulose 5-phosphate ⇌ D-xylulose 5-phosphate(2-) | cytosol | 5.1.3.4 | RV10_RS15125 or RV10_RS15635 or RV10_RS08500 | -

Genes: RV10_RS13175, RV10_RS05850, RV10_RS19750, RV10_RS17550, RV10_RS10995, RV10_RS08505, RV10_RS20715, RV10_RS17705, RV10_RS23275, RV10_RS15125, RV10_RS15635, RV10_RS08500